Path2Models BMID000000140582: Pentose phosphate pathway
Organism: Acetobacterium woodii (strain ATCC 29683 / DSM 1030 / JCM 2381 / KCTC 1655)
25 reactions and 49 genes.
The model assigns no subsystems; reactions are grouped by the KEGG pathway of their KEGG reaction, so a group may be only a fragment of its pathway. Arrows are two-way because the pipeline did not curate directions.

1. D-fructose-1,6-bisphosphate D-glyceraldehyde-3-phosphate-lyase (glycerone-phosphate-forming) (MNXR2184_i), EC 4.1.2.13
   D-fructofuranose 1,6-bisphosphate(4-) <=> D-glyceraldehyde 3-phosphate + glycerone phosphate  (intracellular)
   Genes: Awo_c11050 or Awo_c17780 or Awo_c33080 or MetaCyc_GI4Q_1103_MONOMER or MetaCyc_GI4Q_1248_MONOMER or MetaCyc_GI4Q_1258_MONOMER or MetaCyc_GI4Q_1776_MONOMER or MetaCyc_GI4Q_3306_MONOMER

2. 2-deoxy-D-ribose-5-phosphate acetaldehyde-lyase (D-glyceraldehyde-3-phosphate-forming) (MNXR1794_i), EC 4.1.2.4
   D-glyceraldehyde 3-phosphate + acetaldehyde <=> 2-deoxy-D-ribofuranose 5-phosphate(2-)  (intracellular)
   Genes: Awo_c01090 or MetaCyc_GI4Q_109_MONOMER or MetaCyc_GI4Q_1261_MONOMER or MetaCyc_GI4Q_1262_MONOMER or MetaCyc_GI4Q_1263_MONOMER or MetaCyc_GI4Q_1485_MONOMER

3. R02750 (MNXR34453_i), EC 2.7.1.15
   H(+) + 2-deoxy-D-ribofuranose 5-phosphate(2-) + ADP <=> ATP + Deoxyribose  (intracellular)
   Genes: Awo_c20490

4. 2-deoxy-D-ribose 1-phosphate 1,5-phosphomutase (MNXR4396_i), EC 5.4.2.7
   2-deoxy-alpha-D-ribose 1-phosphate(2-) <=> 2-deoxy-D-ribofuranose 5-phosphate(2-)  (intracellular)
   Genes: MetaCyc_GI4Q_227_MONOMER

5. Sedoheptulose-7-phosphate:D-glyceraldehyde-3-phosphate glycolaldehyde transferase (MNXR56324_i), EC 2.2.1.1
   sedoheptulose 7-phosphate(2-) + D-glyceraldehyde 3-phosphate <=> D-xylulose 5-phosphate(2-) + D-ribose 5-phosphate  (intracellular)
   Genes: Awo_c03710 or Awo_c03720 or Awo_c12470 or Awo_c12480 or Awo_c23310 or MetaCyc_GI4Q_371_MONOMER or MetaCyc_GI4Q_372_MONOMER or MetaCyc_GI4Q_1245_MONOMER or MetaCyc_GI4Q_1246_MONOMER or MetaCyc_GI4Q_2326_MONOMER or MetaCyc_GI4Q_2327_MONOMER or MetaCyc_GI4Q_2329_MONOMER or MetaCyc_GI4Q_2330_MONOMER

6. ATP:D-ribose-5-phosphate diphosphotransferase (MNXR55861_i), EC 2.7.6.1
   H(+) + AMP + 5-phosphoribosyl diphosphate <=> ATP + D-ribose 5-phosphate  (intracellular)
   Genes: Awo_c30000

7. ATP:D-ribose 5-phosphotransferase (MNXR57089_i), EC 2.7.1.15
   H(+) + ADP + D-ribose 5-phosphate <=> ATP + beta-D-ribose  (intracellular)
   Genes: Awo_c20490

8. D-ribose-5-phosphate aldose-ketose-isomerase (MNXR55894_i), EC 5.3.1.20, 5.3.1.6
   D-ribulose 5-phosphate(2-) <=> D-ribose 5-phosphate  (intracellular)
   Genes: Awo_c02120 or Awo_c08980 or Awo_c23300 or MetaCyc_GI4Q_212_MONOMER or MetaCyc_GI4Q_896_MONOMER

9. D-Ribose 1,5-phosphomutase (MNXR55844_i), EC 5.4.2.2, 5.4.2.7
   alpha-D-ribose 1-phosphate(2-) <=> D-ribose 5-phosphate  (intracellular)
   Genes: Awo_c02270

10. D-Ribulose-5-phosphate 3-epimerase (MNXR4653_i), EC 5.1.3.1
   D-xylulose 5-phosphate(2-) <=> D-ribulose 5-phosphate(2-)  (intracellular)
   Genes: Awo_c00080 or MetaCyc_GI4Q_8_MONOMER

11. 6-phospho-D-gluconate:NADP+ 2-oxidoreductase (decarboxylating) (MNXR2793_i), EC 1.1.1.-, 1.1.1.44
   CO(2) + D-ribulose 5-phosphate(2-) + NADPH <=> 6-phosphonatooxy-D-gluconate + NADP(+)  (intracellular)

12. 6-Phospho-D-glucono-1,5-lactone lactonohydrolase (MNXR4190_i), EC 3.1.1.31
   H2O + 6-O-phosphono-D-glucono-1,5-lactone <=> H(+) + 6-phosphonatooxy-D-gluconate  (intracellular)

13. D-glyceraldehyde 3-phosphate:NADP+ oxidoreductase (MNXR6972_i), EC 1.2.1.9
   H2O + NADP(+) + D-glyceraldehyde 3-phosphate <=> 2 H(+) + 3-phospho-D-glycerate + NADPH  (intracellular)
   Genes: Awo_c12420 or MetaCyc_GI4Q_2451_MONOMER

14. D-glucose-6-phosphate:NADP+ 1-oxidoreductase (MNXR2456_i), EC 1.1.1.49
   H(+) + 6-O-phosphono-D-glucono-1,5-lactone + NADPH <=> NADP(+) + beta-D-glucose 6-phosphate(2-)  (intracellular)

15. alpha-D-Glucose 6-phosphate ketol-isomerase (MNXR6501_i), EC 5.1.3.15, 5.3.1.9
   alpha-D-glucose 6-phosphate(2-) <=> beta-D-glucose 6-phosphate(2-)  (intracellular)
   Genes: Awo_c24430

16. D-Fructose 6-phosphate:D-glyceraldehyde-3-phosphate glycolaldehyde transferase (MNXR35646_i), EC 2.2.1.1
   D-xylulose 5-phosphate(2-) + D-erythrose 4-phosphate(2-) <=> D-glyceraldehyde 3-phosphate + beta-D-fructofuranose 6-phosphate(2-)  (intracellular)
   Genes: Awo_c03710 or Awo_c03720 or Awo_c12470 or Awo_c12480 or Awo_c23310 or MetaCyc_GI4Q_371_MONOMER or MetaCyc_GI4Q_372_MONOMER or MetaCyc_GI4Q_1245_MONOMER or MetaCyc_GI4Q_1246_MONOMER or MetaCyc_GI4Q_2326_MONOMER or MetaCyc_GI4Q_2327_MONOMER or MetaCyc_GI4Q_2329_MONOMER or MetaCyc_GI4Q_2330_MONOMER

17. D-Xylulose 5-phosphate D-glyceraldehyde-3-phosphate-lyase (adding phosphate; acetyl-phosphate-forming) (MNXR5894_i), EC 4.1.2.22, 4.1.2.9
   H2O + acetyl phosphate(2-) + D-glyceraldehyde 3-phosphate <=> D-xylulose 5-phosphate(2-) + phosphate  (intracellular)

18. sedoheptulose-7-phosphate:D-glyceraldehyde-3-phosphate glyceronetransferase (MNXR35645_i), EC 2.2.1.2
   D-erythrose 4-phosphate(2-) + beta-D-fructofuranose 6-phosphate(2-) <=> sedoheptulose 7-phosphate(2-) + D-glyceraldehyde 3-phosphate  (intracellular)
   Genes: MetaCyc_GI4Q_1247_MONOMER or MetaCyc_GI4Q_2342_MONOMER

19. ATP:D-fructose-6-phosphate 1-phosphotransferase (MNXR39694_i), EC 2.7.1.11
   H(+) + D-fructofuranose 1,6-bisphosphate(4-) + ADP <=> ATP + beta-D-fructofuranose 6-phosphate(2-)  (intracellular)
   Genes: Awo_c12790 or Awo_c08060 or MetaCyc_GI4Q_1277_MONOMER

20. D-Fructose-1,6-bisphosphate 1-phosphohydrolase (MNXR39683_i), EC 3.1.3.11
   H2O + D-fructofuranose 1,6-bisphosphate(4-) <=> beta-D-fructofuranose 6-phosphate(2-) + phosphate  (intracellular)
   Genes: Awo_c08060 or Awo_c12790 or MetaCyc_GI4Q_805_MONOMER

21. alpha-D-Glucose 6-phosphate ketol-isomerase (MNXR35757_i), EC 5.3.1.9
   beta-D-fructofuranose 6-phosphate(2-) <=> alpha-D-glucose 6-phosphate(2-)  (intracellular)
   Genes: Awo_c24430 or MetaCyc_GI4Q_2441_MONOMER

22. ADP:D-fructose-6-phosphate 1-phosphotransferase (MNXR39702_i), EC 2.7.1.146
   H(+) + AMP + D-fructofuranose 1,6-bisphosphate(4-) <=> ADP + beta-D-fructofuranose 6-phosphate(2-)  (intracellular)
   Genes: Awo_c08060 or Awo_c12790

23. D-Glucono-1,5-lactone lactonohydrolase (MNXR5689_i), EC 3.1.1.17
   H2O + D-glucono-1,5-lactone <=> H(+) + D-gluconate  (intracellular)

24. ATP:(R)-glycerate 2-phosphotransferase (MNXR2757_i), EC 2.7.1.165, 2.7.1.31
   H(+) + 2-phospho-D-glycerate + ADP <=> D-glycerate + ATP  (intracellular)
   Genes: MetaCyc_GI4Q_1454_MONOMER

25. glyceraldehyde ferredoxin oxidoreductase (MNXR18225_i), EC 1.2.7.5
   H(+) + reduced ferredoxin + D-glycerate <=> oxidized ferredoxin + H2O + D-glyceraldehyde  (intracellular)
   Genes: Awo_c12420